Butanoate metabolism in an organism or community that the file does not name
Subsystem of SRR9206247.asm1 (Gibbons-Lab/2021_microbiome_course_data), a genome-scale metabolic model of an organism or community that the file does not name. It holds 17 reactions and 18 genes.
The model file names no subsystems; reactions are grouped by the subsystem or pathway that their identifiers have in BiGG, VMH, KEGG or MetaCyc, so a group may be only a fragment of its pathway.

1. AAAN
   Acetaldehyde + Acetyl-CoA + H+ + Nicotinamide adenine dinucleotide - reduced ⇌ S-acetoin + Coenzyme A + Nicotinamide adenine dinucleotide  (cytosol)
   Genes: k141_47_115 and k141_48_27

2. Alcohol dehydrogenase (butanol) NADP depnedent (ALCD4y), EC 1.1.1.-, 1.1.1.1, 1.1.1.188, 1.1.1.2, 1.1.1.21
   Butanol + Nicotinamide adenine dinucleotide phosphate → Butanal + H+ + Nicotinamide adenine dinucleotide phosphate - reduced  (cytosol)
   Genes: k141_117_206
   KEGG R03545; MetaNetX MNXR95729

3. Butanol synthase (BTS), EC 1.1.1.-
   Butanal + H+ + Nicotinamide adenine dinucleotide - reduced ⇌ 1-Butanol + Nicotinamide adenine dinucleotide  (cytosol)
   Genes: k141_111_12 or k141_117_206 or k141_175_9 or k141_75_308
   Rhea 33199, 33200; KEGG R03544; MetaNetX MNXR95728

4. Butanol synthase (NADPH) (BTS_nadph), EC 1.1.1.-, 1.1.1.1, 1.1.1.188, 1.1.1.2, 1.1.1.21
   Butanal + H+ + Nicotinamide adenine dinucleotide phosphate - reduced → 1-Butanol + Nicotinamide adenine dinucleotide phosphate  (cytosol)
   Genes: k141_117_206
   KEGG R03545; MetaNetX MNXR95729

5. 3-HYDROXYBUTYRATE-DEHYDROGENASE-RXN (BDH), EC 1.1.1.30
   (R)-3-Hydroxybutanoate + Nicotinamide adenine dinucleotide ⇌ Acetoacetate + H+ + Nicotinamide adenine dinucleotide - reduced  (cytosol)
   Genes: k141_134_9 or k141_164_34
   Rhea 20521, 20522; KEGG R01361; MetaNetX MNXR96232

6. R R  butanediol dehydrogenase (BTDD_RR), EC 1.1.1.4
   R R 2 3 Butanediol + Nicotinamide adenine dinucleotide ⇌ R Acetoin + H+ + Nicotinamide adenine dinucleotide - reduced  (cytosol)
   Genes: k141_105_71 or k141_134_9 or k141_154_179 or k141_190_5
   MetaNetX MNXR96327

7. Acetoin dehydrogenase (ACTD), EC 1.1.1.303
   R Acetoin + Nicotinamide adenine dinucleotide → Diacetyl + H+ + Nicotinamide adenine dinucleotide - reduced  (cytosol)
   Genes: k141_134_9
   Rhea 22900, 22901; KEGG R02855; MetaNetX MNXR95419

8. ACTD_1
   Diacetyl + Nicotinamide adenine dinucleotide - reduced + H+ → R Acetoin + Nicotinamide adenine dinucleotide  (cytosol)
   Genes: k141_117_220

9. Acetoin dehydrogenase (ACTDa)
   R Acetoin + Nicotinamide adenine dinucleotide phosphate → Diacetyl + H+ + Nicotinamide adenine dinucleotide phosphate - reduced  (cytosol)
   Genes: k141_134_9
   KEGG R02856; MetaNetX MNXR95421

10. SAOR
   Diacetyl + Nicotinamide adenine dinucleotide - reduced + H+ → S-acetoin + Nicotinamide adenine dinucleotide  (cytosol)
   Genes: k141_117_220

11. Butyrate kinase (BUTKr), EC 2.7.2.7
   ATP + Butyrate (n-C4:0) ⇌ ADP + Butanoyl phosphate  (cytosol)
   Genes: k141_32_58
   MetaNetX MNXR96349

12. Phosphate butyryltransferase (PBUTT), EC 2.3.1.19
   Butanoyl-CoA + Phosphate ⇌ Butanoyl phosphate + Coenzyme A  (cytosol)
   Genes: k141_117_48 or k141_32_57
   Rhea 20892, 20893; KEGG R01174; MetaNetX MNXR102390

13. HCO3 equilibration reaction (HCO3E), EC 4.2.1.1
   CO2 + H2O ⇌ H+ + Bicarbonate  (cytosol)
   Genes: k141_102_12 or k141_159_10 (can also be spontaneous)
   Rhea 10748, 10749; KEGG R00132, R10092; MetaNetX MNXR100482

14. T2ECR
   Crotonoyl-CoA + H+ + Nicotinamide adenine dinucleotide phosphate - reduced → Butanoyl-CoA + Nicotinamide adenine dinucleotide phosphate  (cytosol)
   Genes: k141_141_46

15. BNOCA
   Butanoyl-CoA + H+ + Nicotinamide adenine dinucleotide phosphate - reduced → Butanal + Coenzyme A + Nicotinamide adenine dinucleotide phosphate  (cytosol)
   Genes: k141_117_206

16. Butyryl-coA reductase (NADH) (BTCOARx), EC 1.2.1.10, 1.2.1.57, 1.2.1.87
   Butanoyl-CoA + H+ + Nicotinamide adenine dinucleotide - reduced → Butanal + Coenzyme A + Nicotinamide adenine dinucleotide  (cytosol)
   Genes: k141_117_206
   Rhea 22968, 22969; KEGG R01172; MetaNetX MNXR96320

17. VACOAI_2
   4 H+ + Vinylacetyl-CoA ⇌ Crotonyl-CoA  (cytosol)

Genes: k141_47_115, k141_48_27, k141_134_9, k141_117_220, k141_117_206, k141_164_34, k141_105_71, k141_154_179, k141_190_5, k141_111_12, k141_175_9, k141_75_308, k141_32_58, k141_102_12, k141_159_10, k141_117_48, k141_32_57, k141_141_46